Path2Models BMID000000141703: Aminoacyl-tRNA biosynthesis
Organism: Rickettsia prowazekii str. Katsinyian
22 reactions and 25 genes.
The model assigns no subsystems; reactions are grouped by the KEGG pathway of their KEGG reaction, so a group may be only a fragment of its pathway. Arrows are two-way because the pipeline did not curate directions.

1. 10-Formyltetrahydrofolate:L-methionyl-tRNA N-formyltransferase (MNXR55425_i), EC 2.1.2.9
   (6S)-5,6,7,8-tetrahydrofolate + N-formylmethionyl-tRNA(fMet) <=> 10-formyltetrahydrofolate(2-) + Met-tRNA(Met)  (intracellular)
   Genes: M9Y_01035
   KEGG R03940

2. L-Methionine:tRNAMet ligase (AMP-forming) (MNXR48613_i), EC 6.1.1.10
   H(+) + diphosphate(3-) + AMP + Met-tRNA(Met) <=> ATP + L-methionine zwitterion + tRNA(Met)  (intracellular)
   Genes: M9Y_03285
   KEGG R03659

3. L-Cysteine:tRNA(Cys) ligase (AMP-forming) (MNXR55176_i), EC 6.1.1.16
   H(+) + ATP + L-cysteine zwitterion + tRNA(Cys) <=> diphosphate(3-) + AMP + L-cysteinyl-tRNA(Cys)  (intracellular)
   Genes: M9Y_00400
   KEGG R03650

4. L-glutamate:tRNA(Glu) ligase (AMP-forming) (MNXR48752_i), EC 6.1.1.17, 6.1.1.24
   ATP + L-glutamate + tRNA(Glu) <=> diphosphate(3-) + AMP + L-glutamyl-tRNA(Glu)  (intracellular)
   Genes: M9Y_01590 or M9Y_03000
   KEGG R05578

5. Glu-tRNA(Gln):L-glutamine amido-ligase(ADP-forming) (MNXR59559_i), EC 6.3.5.7
   H2O + ATP + L-glutamine zwitterion + L-glutamyl-tRNA(Glu) <=> 2 H(+) + ADP + L-glutamate + Gln-tRNA(Gln) + phosphate  (intracellular)
   Genes: M9Y_00730 or M9Y_00735 or M9Y_00740
   KEGG R03905

6. Asp-tRNA(Asn):L-glutamine amido-ligase (ADP-forming) (MNXR36000_i), EC 6.3.5.6
   H2O + ATP + L-glutamine zwitterion + L-aspartyl-tRNA(Asn) <=> 2 H(+) + ADP + L-glutamate + Asn-tRNA(Asn) + phosphate  (intracellular)
   Genes: M9Y_00730 or M9Y_00735 or M9Y_00740
   KEGG R04212

7. L-Isoleucine:tRNA(Ile) ligase (AMP-forming) (MNXR48610_i), EC 6.1.1.5
   H(+) + diphosphate(3-) + AMP + L-isoleucyl-tRNA(Ile) <=> L-isoleucine zwitterion + ATP + tRNA(Ile)  (intracellular)
   Genes: M9Y_02965
   KEGG R03656

8. L-Histidine:tRNA(His) ligase (AMP-forming) (MNXR48609_i), EC 6.1.1.21
   H(+) + diphosphate(3-) + AMP + L-histidyl-tRNA(His) <=> L-histidine zwitterion + ATP + tRNA(His)  (intracellular)
   Genes: M9Y_01505
   KEGG R03655

9. L-Phenylalanine:tRNA(Ala) ligase (AMP-forming) (MNXR48614_i), EC 6.1.1.20
   H(+) + diphosphate(3-) + AMP + L-phenylalanyl-tRNA(Phe) <=> ATP + tRNA(Phe) + L-phenylalanine  (intracellular)
   Genes: M9Y_02030 or M9Y_02035
   KEGG R03660

10. L-Arginine:tRNA(Arg) ligase (AMP-forming) (MNXR48603_i), EC 6.1.1.19
   2 H(+) + diphosphate(3-) + AMP + Arg-tRNA(Arg) <=> ATP + L-argininium(1+) + tRNA(Arg)  (intracellular)
   Genes: M9Y_00310
   KEGG R03646

11. glycine:tRNA(Gly) ligase (AMP-forming) (MNXR48608_i), EC 6.1.1.14
   H(+) + diphosphate(3-) + AMP + glycyl-tRNA(Gly) <=> glycine + ATP + tRNA(Gly)  (intracellular)
   Genes: M9Y_04120 or M9Y_04125
   KEGG R03654

12. L-Aspartate:tRNA(Asp) ligase (AMP-forming) (MNXR55086_i), EC 6.1.1.12, 6.1.1.23
   ATP + L-aspartate(1-) + tRNA(Asp) <=> diphosphate(3-) + AMP + L-aspartyl-tRNA(Asn)  (intracellular)
   Genes: M9Y_00695
   KEGG R05577

13. L-Serine:tRNA(Ser) ligase (AMP-forming) (MNXR48615_i), EC 6.1.1.11
   H(+) + diphosphate(3-) + AMP + L-seryl-tRNA(Ser) <=> ATP + L-serine + tRNA(Ser)  (intracellular)
   Genes: M9Y_03800
   KEGG R03662

14. L-serine:tRNASec ligase (AMP-forming) (MNXR60695_i), EC 6.1.1.11
   H(+) + ATP + L-serine + tRNA(Sec) <=> diphosphate(3-) + AMP + L-seryl-tRNA(Sec)  (intracellular)
   Genes: M9Y_03800
   KEGG R08218

15. L-Valine:tRNAVal ligase (AMP-forming) (MNXR50045_i), EC 6.1.1.9
   H(+) + diphosphate(3-) + AMP + L-valyl-tRNA(Val) <=> L-valine zwitterion + ATP + tRNA(Val)  (intracellular)
   Genes: M9Y_03305
   KEGG R03665

16. L-Alanine:tRNA(Ala) ligase (AMP-forming) (MNXR39686_i), EC 6.1.1.7
   H(+) + diphosphate(3-) + AMP + Ala-tRNA(Ala) <=> ATP + L-alanine zwitterion + tRNA(Ala)  (intracellular)
   Genes: M9Y_04155
   KEGG R03038

17. L-Lysine:tRNALys ligase (AMP-forming) (MNXR55679_i), EC 6.1.1.6
   H(+) + ATP + L-lysinium(1+) + MNXM95609 <=> diphosphate(3-) + AMP + L-lysyl-tRNA(Lys)  (intracellular)
   Genes: M9Y_01810
   KEGG R03658

18. L-Leucine:tRNA(Leu) ligase (AMP-forming) (MNXR48611_i), EC 6.1.1.4
   H(+) + diphosphate(3-) + AMP + Leu-tRNA(Leu) <=> L-leucine zwitterion + ATP + tRNA(Leu)  (intracellular)
   Genes: M9Y_02050
   KEGG R03657

19. L-Threonine:tRNA(Thr) ligase (AMP-forming) (MNXR48616_i), EC 6.1.1.3
   H(+) + diphosphate(3-) + AMP + L-threonyl-tRNA(Thr) <=> L-threonine zwitterion + ATP + tRNA(Thr)  (intracellular)
   Genes: M9Y_01085
   KEGG R03663

20. L-Tryptophan -tRNA(Trp) ligase (AMP-forming) (MNXR48617_i), EC 6.1.1.2
   H(+) + diphosphate(3-) + AMP + L-tryptophyl-tRNA(Trp) <=> ATP + tRNA(Trp) + L-tryptophan zwitterion  (intracellular)
   Genes: M9Y_02275
   KEGG R03664

21. L-Tyrosine:tRNA(Tyr) ligase (AMP-forming) (MNXR39679_i), EC 6.1.1.1
   H(+) + diphosphate(3-) + AMP + L-tyrosyl-tRNA(Tyr) <=> ATP + L-tyrosine zwitterion + tRNA(Tyr)  (intracellular)
   Genes: M9Y_02675
   KEGG R02918

22. L-proline:tRNA(Pro) ligase (AMP-forming) (MNXR39691_i), EC 6.1.1.15
   H(+) + diphosphate(3-) + AMP + L-prolyl-tRNA(Pro) <=> L-proline + ATP + tRNA(Pro)  (intracellular)
   Genes: M9Y_01865
   KEGG R03661